Propanoate metabolism in Streptococcus mutans SF14
Subsystem of AGORA2 Streptococcus mutans SF14, a genome-scale metabolic model of Streptococcus mutans SF14, version 2.01. It holds 7 reactions and 13 genes.

reaction | equation | compartment | EC | gene rule | PMID
2-Hydroxybutyrate:NAD+ Oxidoreductase | 2-Hydroxybutyrate + NAD+ ⇌ 2-Oxobutanoate + H+ + NADH | cytosol | 1.1.1.27 | SMU81_RS07955 or I6L88_RS03870 | -
2-Oxobutanoate formate lyase | 2-Oxobutanoate + CoA → Formate + Propanoyl-CoA | cytosol | 2.3.1.54 | SMU81_RS02485 or SMU81_RS04985 | -
Phosphate acetyltransferase | phosphate + Propanoyl-CoA → CoA + Propanoyl phosphate | cytosol | 2.3.1.8 | SMU81_RS07635 or pta | -
Propionate kinase | ADP + Propanoyl phosphate ⇌ ATP + Propionate | cytosol | 2.7.2.1 | SMU81_RS00490 or WP_002274769.1 or WP_002295187.1 or SMU81_RS05355 | -
S 2 Methyl 3 oxopropanoyl CoA pyruvate carboxyltransferase | (S)-methylmalonyl-CoA(5-) + Pyruvate ⇌ Oxaloacetate + Propanoyl-CoA | cytosol | - | SMU81_RS02115 or WP_002271922.1 | -
Malonyl CoA pyruvate carboxytransferase | Malonyl-CoA + Pyruvate ⇌ Acetyl-CoA + Oxaloacetate | cytosol | - | SMU81_RS02115 or WP_002271922.1 | -
ATP:branched-chain-fatty-acid 1-phosphotransferase | ATP + H+ + Isobutyrate, 2-Methylpropanoate ⇌ 2-Methylpropanoyl phosphate + ADP | cytosol | - | WP_002264078.1 | -